One subsystem of Generated by homology with MetaCyc database (JunGeng/Microbiota-D3), a genome-scale metabolic model of Anaerobutyricum hallii DSM 3353: 4 reactions and 4 genes.

1. phosphoribosylaminemdashglycine ligase;phosphoribosylglycinamidine synthetase;phosphoribosylglycinamide ligase, EC 6.3.4.13
   5-phospho-beta-D-ribosylamine + ATP + glycine => N1-(5-phospho-beta-D-ribosyl)glycinamide + ADP + H+ + phosphate  (system)
   Genes: purD [WP_005348109.1]

2. phosphoribosylglycinamide formyltransferase, EC 2.1.2.2
   N1-(5-phospho-beta-D-ribosyl)glycinamide + FORMYL-THF-GLU-N <=> N2-formyl-N1-(5-phospho-beta-D-ribosyl)glycinamide + H+ + H4PteGlun  (system)
   Genes: purN [WP_005348107.1]

3. phosphoribosylformylglycinamidine cyclo-ligase;phosphoribosylformylglycinamide cyclo-ligase;phosphoribosylaminoimidazole synthetase, EC 6.3.3.1
   2-(formamido)-N1-(5-phospho-beta-D-ribosyl)acetamidine + ATP => 5-amino-1-(5-phospho-beta-D-ribosyl)imidazole + ADP + H+ + phosphate  (system)
   Genes: purM [WP_005348106.1]

4. amidophosphoribosyltransferase;phosphoribosylpyrophosphate amidotransferase, EC 2.4.2.14
   5-phospho-beta-D-ribosylamine + L-glutamate + diphosphate <=> L-glutamine + 5-phospho-alpha-D-ribose 1-diphosphate + H2O  (system)
   Genes: WP_044922355.1

Subsystem: 5-aminoimidazole ribonucleotide biosynthesis I